One subsystem of SRR9206077.asm1 (Gibbons-Lab/2021_microbiome_course_data), a genome-scale metabolic model of an organism or community that the file does not name: 8 reactions and 4 genes.
The model file names no subsystems; reactions are grouped by the subsystem or pathway that their identifiers have in BiGG, VMH, KEGG or MetaCyc, so a group may be only a fragment of its pathway.

1. Carboxymycobactin secretion  to periplasm
   Carboxymycobactin T (R=8 carbon, final carbon is carboxyl group) [cytosol] + H+ [periplasm] => Carboxymycobactin T (R=8 carbon, final carbon is carboxyl group) [periplasm] + H+ [cytosol]

2. Carboxymycobactin secretion  to extracellular
   Carboxymycobactin T (R=8 carbon, final carbon is carboxyl group) [periplasm] + H+ [periplasm] => Carboxymycobactin T (R=8 carbon, final carbon is carboxyl group) [extracellular space] + H+ [cytosol]

3. Iron transport from ferric dicitrate via ABC system  periplasm
   ATP [cytosol] + Fe(III)dicitrate [periplasm] + H2O [cytosol] => ADP [cytosol] + Fe(III)dicitrate [cytosol] + H+ [cytosol] + Phosphate [cytosol]
   Genes: k141_20_10 and k141_91_32

4. Ferric dicitrate chelation
   2 Citrate + Iron (Fe3+) <=> Fe(III)dicitrate  (cytosol)
   Genes: none (spontaneous)

5. Ferrypioverdine  Pputida specific  Ton dependent transport
   Ferrypyoverdine P putida KT2440 specific [extracellular space] + H+ [periplasm] => Ferrypyoverdine P putida KT2440 specific [periplasm] + H+ [cytosol]

6. Ferrypyoverdine  dissociation reduction  Pputida specific
   2 Ferrypyoverdine P putida KT2440 specific + Reduced pyrroloquinoline-quinone <=> 2 Fe2+ + 2 H+ + Pyrroloquinoline-quinone + 2 Pyoverdine P putida specific  (periplasm)

7. Pyoverdine export system
   ATP [cytosol] + H2O [cytosol] + Pyoverdine P putida specific [periplasm] => ADP [cytosol] + H+ [cytosol] + Phosphate [cytosol] + Pyoverdine P putida specific [extracellular space]
   Genes: k141_137_46 and k141_56_128

8. Ferripyoverdine complex formation  P putida KT2440 specific
   Iron (Fe3+) + Pyoverdine P putida specific <=> Ferrypyoverdine P putida KT2440 specific  (extracellular space)
   Genes: none (spontaneous)

Subsystem: Iron uptake and metabolism